Organism: Rattus norvegicus
Category: Metabolic
Propagated by homology from PW024792

Description
A triglyceride (TG, triacylglycerol, TAG, or triacylglyceride) is an ester derived from glycerol and three fatty acids. Triglycerides are the main constituents of body fat in humans and other animals, as well as vegetable fat. They are also present in the blood to enable the bidirectional transference of adipose fat and blood glucose from the liver, and are a major component of human skin oils. (Wikipedia) De novo biosynthesis of triglycerides is also known as the phosphatidic acid pathway, and it is mainly associated with the liver and adipose tissue. All membrane-localized enzymes are coloured dark green in the image. First, dihydroxyacetone phosphate (or glycerone phosphate) from glycolysis is used by the cytosolic enzyme glycerol-3-phosphate dehydrogenase [NAD(+)] to synthesize sn-glycerol 3-phosphate. Second, the mitochondrial outer membrane enzyme glycerol-3-phosphate acyltransferase esterifies an acyl-group to the sn-1 position of sn-glycerol 3-phosphate to form 1-acyl-sn-glycerol 3-phosphate (lysophosphatidic acid or LPA). The next three steps are localized to the endoplasmic reticulum membrane. The enzyme 1-acyl-sn-glycerol-3-phosphate acyltransferase converts LPA into phosphatidic acid (1,2-diacyl-sn-glycerol 3-phosphate) by esterifying an acyl-group to the sn-2 position of the glycerol backbone. Next, magnesium-dependent phosphatidate phosphatase catalyzes the conversion of phosphatidic acid into diacylglycerol. Last, the enzyme diacylglycerol O-acyltransferase synthesizes triacylglycerol from diacylglycerol and a fatty acyl-CoA.

Proteins
Glycerol-3-phosphate dehydrogenase [NAD(+)], cytoplasmic (Gpd1, Q5I0F4)

Metabolites
Coenzyme A; DG(24:1(15Z)/18:1(9Z)/0:0); Dihydroxyacetone phosphate; Eicosapentaenoyl-CoA; Glycerol 3-phosphate; Hydrogen Ion; LysoPA(24:1(15Z)/0:0); NAD; NADH; Nervonoyl-CoA; Oleoyl-CoA; PA(24:1(15Z)/18:1(9Z)); Phosphate; TG(24:1(15Z)/18:1(9Z)/20:5(5Z,8Z,11Z,14Z,17Z)); Water

Reactions among these elements
1. Dihydroxyacetone phosphate + NADH => Glycerol 3-phosphate + NAD; enzyme: Glycerol-3-phosphate dehydrogenase [NAD(+)], cytoplasmic
2. Nervonoyl-CoA + Glycerol 3-phosphate => Coenzyme A + LysoPA(24:1(15Z)/0:0); enzyme: Glycerol-3-phosphate acyltransferase (Gpat2)
3. LysoPA(24:1(15Z)/0:0) + Oleoyl-CoA => Coenzyme A + PA(24:1(15Z)/18:1(9Z)); enzyme: 1-Acyl-sn-glycerol-3-phosphate acyltransferase
4. PA(24:1(15Z)/18:1(9Z)) + Water => DG(24:1(15Z)/18:1(9Z)/0:0) + Phosphate; enzyme: Phosphatidate phosphatase
5. DG(24:1(15Z)/18:1(9Z)/0:0) + Eicosapentaenoyl-CoA => TG(24:1(15Z)/18:1(9Z)/20:5(5Z,8Z,11Z,14Z,17Z)) + Coenzyme A; enzyme: Diacylglycerol O-acyltransferase

Pathway: De Novo Triacylglycerol Biosynthesis TG(24:1(15Z)/18:1(9Z)/20:5(5Z,8Z,11Z,14Z,17Z)) (PW174381)